SRR9205627.asm1 (Gibbons-Lab/2021_microbiome_course_data): Amino Acid Metabolism
Organism: an organism or community that the file does not name
31 reactions and 21 genes.
The model file names no subsystems; reactions are grouped by the subsystem or pathway that their identifiers have in BiGG, VMH, KEGG or MetaCyc, so a group may be only a fragment of its pathway.

- (S)-2-Acetolactate -> 2-Oxo-3-hydroxyisovalerate in the cytosol. 2-Acetolactate methylmutase, encoded by k141_75_240.
- (R)-2,3-Dihydroxy-3-methylbutanoate + NADP+ <-> 2-Oxo-3-hydroxyisovalerate + H+ + NADPH in the cytosol. (R)-2,3-Dihydroxy-3-methylbutanoate:NADP+ oxidoreductase, encoded by k141_75_240.
- 2 methylbutyraldehyde + H2O + NAD+ <-> 2 methyl butanoic acid + 2 H+ + NADH in the cytosol. 2 methylbutanal dehydrogenase acid forming, no gene assigned.
- (S)-2-Acetolactate + Thiamine diphosphate <-> Hydroxy ethyl Thiamin diphosphate + Pyruvate in the cytosol. Acetolactate synthase (EC 2.2.1.6), encoded by k141_75_243.
- O-Acetyl-L-serine + Reduced thioredoxin + Thiosulfate -> Acetate + L-Cysteine + Sulfite + Oxidized thioredoxin + H+ in the cytosol. O3-Acetyl-L-serine acetate-lyase (adding hydrogen sulfide), encoded by k141_13_7.
- 2-Oxoglutarate + L-Cysteine -> L-Glutamate + Mercaptopyruvate in the cytosol. Aspartate transaminase, encoded by k141_57_11.
- L-Alanine + H2O + NAD+ -> H+ + NADH + Ammonium + Pyruvate in the cytosol. L-alanine dehydrogenase (EC 1.4.1.1), encoded by k141_93_12.
- 4-Phospho-L-aspartate + NADPH + H+ <-> L-Aspartate 4-semialdehyde + NADP+ + Phosphate in the cytosol. Aspartate-semialdehyde dehydrogenase, encoded by k141_87_65.
- L-Aspartate 4-semialdehyde + H+ + NADPH + Putrescine -> Carboxyspermidine + H2O + NADP+ in the cytosol. Carboxyspermidine dehydrogenase (EC 1.5.1.43), encoded by k141_22_59.
- Carboxyspermidine + H+ -> CO2 + Spermidine in the cytosol. Carboxynorspermidine decarboxylase (EC 4.1.1.96), encoded by k141_124_134.
- 2 ATP + L-Glutamine + H2O + Bicarbonate -> 2 ADP + Carbamoyl phosphate + L-Glutamate + 2 H+ + Phosphate in the cytosol. Carbamoyl-phosphate synthase (glutamine-hydrolysing), encoded by k141_58_21 and k141_58_22.
- D-Erythrose 4-phosphate + H2O + Phosphoenolpyruvate -> 2-Dehydro-3-deoxy-D-arabino-heptonate 7-phosphate + Phosphate in the cytosol. 3-deoxy-D-arabino-heptulosonate 7-phosphate synthetase, encoded by k141_49_100.
- Acetyl-CoA + 2-Oxoglutarate + H2O + 2 H+ -> CoA + 2 Hydroxybutane 1 2 4 tricarboxylate C7H7O7 in the cytosol. Homocitrate synthase, encoded by k141_73_55 or k141_73_58.
- 3-Carboxy-2-hydroxy-4-methylpentanoate + NAD+ -> (2S)-2-isopropyl-3-oxosuccinate + H+ + NADH in the cytosol. 3-isopropylmalate dehydrogenase, encoded by k141_73_54.
- (2S)-2-isopropyl-3-oxosuccinate + H+ -> 4-Methyl-2-oxopentanoate + CO2 in the cytosol. (2S)-2-isopropyl-3-oxosuccinate decarboxylation (spontaneous), no gene assigned.
- L-Arogenate + Oxaloacetate <-> L-Aspartate + Prephenate + H+ in the cytosol. L-Aspartate 2-oxoglutarate aminotransferase, encoded by k141_58_11.
- L-Aspartate + ATP + L-Citrulline -> AMP + N(omega)-(L-Arginino)succinate + Diphosphate + H+ in the cytosol. Argininosuccinate synthase, reversible, encoded by k141_3_81.
- LL-2,6-Diaminoheptanedioate + 2-Oxoglutarate -> L-Glutamate + H2O + H+ + 2,3,4,5-Tetrahydrodipicolinate in the cytosol. LL-diaminopimelate aminotransferase (EC 2.6.1.83), encoded by k141_58_11.
- L-Histidinol + NAD+ -> H+ + L-Histidinal + NADH in the cytosol. L-Histidinol NAD oxidoreductase, encoded by k141_122_62.
- H2O + L-Histidinal + NAD+ -> 2 H+ + L-Histidine + NADH in the cytosol. L-Histidinal NAD oxidoreductase, encoded by k141_122_62.
- H2O + 1-(5-Phosphoribosyl)-ATP -> Diphosphate + 1-(5-Phosphoribosyl)-AMP + H+ in the cytosol. Phosphoribosyl-ATP pyrophosphatase, encoded by k141_59_21.
- 2-Methylbutanoyl-CoA + Phosphate -> 2 methylbutanoyl p + CoA in the cytosol. 2 oxobutanoyl coa phosphotransacetylation, encoded by k141_87_11.
- 2 methylbutanoyl p + ADP -> 2 methyl butanoic acid + ATP in the cytosol. 2 methylbutanoyl p acyl kinase, encoded by k141_87_10.
- Isovaleryl-CoA + Phosphate -> CoA + Isovaleryl phosphate in the cytosol. Isovaleryl coa phosphotransacetylation, encoded by k141_87_11.
- ADP + Isovaleryl phosphate -> 3 methylbutanoic acid + ATP in the cytosol. Isovaleryl p acyl kinase, encoded by k141_87_10.
- Isobutyryl-CoA + Phosphate -> CoA + Isobutyryl phosphate in the cytosol. Isobutyryl phosphotransacetylase, encoded by k141_87_11.
- ADP + Isobutyryl phosphate -> 2 methylpropanoic acid + ATP in the cytosol. Isobutyryl p acyl kinase, encoded by k141_87_10.
- 2 methylpropanoic acid [cytosol] + H+ [cytosol] <-> 2 methylpropanoic acid [extracellular space] + H+ [extracellular space]. 2 methylpropanoic acid transport H symport, no gene assigned.
- H2O + L-Threonine O-3-phosphate <-> Phosphate + L-Threonine in the cytosol. Phospho-threonine phosphatase, no gene assigned.
- ATP + Shikimate -> ADP + Shikimate 5-phosphate + H+ in the cytosol. Shikimate kinase, encoded by k141_92_25.
- L-Homoserine + O-Phospho-L-serine -> O-Phospho-L-homoserine + L-Serine in the cytosol. Phosphoserine:homoserine phosphotransferase, no gene assigned.

Genes: k141_75_240, k141_87_10, k141_75_243, k141_13_7, k141_93_12, k141_3_81, k141_87_65, k141_57_11, k141_58_21, k141_58_22, k141_124_134, k141_22_59, k141_49_100, k141_73_55, k141_73_58, k141_73_54, k141_58_11, k141_122_62, k141_59_21, k141_87_11, k141_92_25